AGORA 1.03 Salmonella enterica enterica sv Typhimurium LT2: Fructose and mannose metabolism
Organism: Salmonella enterica enterica sv Typhimurium LT2
17 reactions and 19 genes.

1. D-Fructose 1-Phosphate D-Glyceraldehyde-3-Phosphate-Lyase (FBA2), EC 4.1.2.13
   D-Fructose 1-phosphate <=> Dihydroxyacetone phosphate + D-Glyceraldehyde  (cytosol)
   Genes: 99287.1.peg.2961

2. L-fuculose 1-phosphate aldolase (FCLPA), EC 4.1.2.17
   L-Fuculose 1-phosphate <=> Dihydroxyacetone phosphate + (S)-lactaldehyde  (cytosol)
   Genes: 99287.1.peg.2870

3. Rhamnulose-1-phosphate aldolase (RMPA), EC 4.1.2.19
   L-Rhamnulose 1-phosphate <=> Dihydroxyacetone phosphate + (S)-lactaldehyde  (cytosol)
   Genes: 99287.1.peg.3899

4. L-fucose isomerase (FCI), EC 5.3.1.3
   L-fucose <=> L-fuculose  (cytosol)
   Genes: 99287.1.peg.2871

5. L-fuculokinase (FCLK), EC 2.7.1.51
   ATP + L-fuculose => ADP + L-Fuculose 1-phosphate + H+  (cytosol)
   Genes: 99287.1.peg.2872

6. Hexokinase (D-Mannose:ATP) (HEX4), EC 2.7.1.1, 2.7.1.7
   ATP + D-Mannose => ADP + H+ + D-Mannose 6-phosphate  (cytosol)

7. Mannose-6-Phosphate Isomerase (MAN6PI), EC 5.3.1.8
   D-Mannose 6-phosphate <=> D-Fructose 6-phosphate  (cytosol)
   Genes: 99287.1.peg.1419 or 99287.1.peg.3925

8. mannitol-1-phosphate 5-dehydrogenase (M1PD), EC 1.1.1.17
   D-Mannitol 1-phosphate + NAD+ <=> D-Fructose 6-phosphate + H+ + NADH  (cytosol)
   Genes: 99287.1.peg.3562

9. sorbitol-6-phosphate dehydrogenase (SBTPD), EC 1.1.1.140
   NAD+ + D-Sorbitol 6-phosphate <=> D-Fructose 6-phosphate + H+ + NADH  (cytosol)
   Genes: 99287.1.peg.2733

10. Phosphomannomutase (PMANM), EC 5.4.2.8
   D-Mannose 1-phosphate <=> D-Mannose 6-phosphate  (cytosol)
   Genes: 99287.1.peg.2008 or 99287.1.peg.2029

11. Mannose-1-Phosphate Guanylyltransferase (GDP) (MAN1PT2), EC 2.7.7.22
   GDP + H+ + D-Mannose 1-phosphate => GDP-alpha-D-mannose(2-) + phosphate  (cytosol)
   Genes: 99287.1.peg.2009 or 99287.1.peg.2030

12. GDP-D-Mannose Dehydratase (GMAND), EC 4.2.1.47
   GDP-alpha-D-mannose(2-) => GDP-4-dehydro-6-deoxy-alpha-D-mannose(2-) + H2O  (cytosol)
   Genes: 99287.1.peg.2034

13. GDP-L-Fucose Synthase (GFUCS), EC 1.1.1.271
   GDP-4-dehydro-6-deoxy-alpha-D-mannose(2-) + H+ + NADPH => GDP-L-fucose(2-) + NADP+  (cytosol)
   Genes: 99287.1.peg.2033

14. L-rhamnose isomerase (RMI), EC 5.3.1.14
   L-Rhamnose <=> L-Rhamnulose  (cytosol)
   Genes: 99287.1.peg.3900

15. rhamnulokinase (RMK), EC 2.7.1.5
   ATP + L-Rhamnulose => ADP + H+ + L-Rhamnulose 1-phosphate  (cytosol)
   Genes: 99287.1.peg.3901

16. xylose isomerase (XYLI2), EC 5.3.1.5
   D-glucose <=> D-Fructose  (cytosol)
   Genes: 99287.1.peg.3537

17. Hexokinase (D-Fructose:ATP) (HEX7), EC 2.7.1.1, 2.7.1.4
   ATP + D-Fructose => ADP + D-Fructose 6-phosphate + H+  (cytosol)
   Genes: 99287.1.peg.3920

Genes: 99287.1.peg.2961, 99287.1.peg.2871, 99287.1.peg.2872, 99287.1.peg.2870, 99287.1.peg.2033, 99287.1.peg.2034, 99287.1.peg.3920, 99287.1.peg.3562, 99287.1.peg.2009, 99287.1.peg.2030, 99287.1.peg.1419, 99287.1.peg.3925, 99287.1.peg.2008, 99287.1.peg.2029, 99287.1.peg.3900, 99287.1.peg.3901, 99287.1.peg.3899, 99287.1.peg.2733, 99287.1.peg.3537